Nicotinate and nicotinamide metabolism in Prevotella nigrescens
Subsystem of 28133.89 (emmamglass/ProbioticsAndWomensHealth), a genome-scale metabolic model of Prevotella nigrescens. It holds 14 reactions and 19 genes.
The model file names no subsystems; reactions are grouped by the subsystem or pathway that their identifiers have in BiGG, VMH, KEGG or MetaCyc, so a group may be only a fragment of its pathway.
Identifiers like pit:PIN17_A0186 are KEGG genes, often of other species, which seem to stand in for this genome's matching genes.

- ATP + NAD <=> NADP + ADP + H+ in the cytosol. Rxnbwi-19.X (EC 2.7.1.23), encoded by pit:PIN17_A0186.
- H2O + NAD => AMP + 2 H+ + Nicotinamide ribonucleotide in the cytosol. NAD diphosphatase (EC 3.6.1.22, 3.6.1.9), encoded by pit:PIN17_A1180 or pbt:ING2E5B_0323.
- Nicotinamide ribonucleotide + H2O <=> N-Ribosylnicotinamide + Phosphate in the cytosol. Nicotinamide ribonucleotide phosphohydrolase (EC 3.1.3.5), encoded by gav:C5O27_18825 or pit:PIN17_A0110 or dun:FDZ78_08885 or apt:APA01_24010 or pit:PIN17_A1035 or ble:BleG1_3371 or afs:AFR_42125.
- Phosphate + N-Ribosylnicotinamide <=> Nicotinamide + H+ + Ribose 1-phosphate in the cytosol. N-Ribosylnicotinamide:orthophosphate ribosyltransferase (EC 2.4.2.1), encoded by pit:PIN17_A1802.
- Nicotinate D-ribonucleoside + Phosphate <=> H+ + Niacin + Ribose 1-phosphate in the cytosol. Nicotinate D-ribonucleoside:orthophosphate ribosyltransferase (EC 2.4.2.1), encoded by pit:PIN17_A1802.
- PPi + Nicotinate ribonucleotide <=> Niacin + PRPP in the cytosol. Nicotinate Phosphoribosyltransferase (EC 2.4.2.11), encoded by pit:PIN17_A0536.
- ATP + Nicotinamide ribonucleotide <=> NAD + PPi in the cytosol. Atp:Nicotinamide-Nucleotide Adenylyltransferase, Nucleus (EC 2.7.7.1, 2.7.7.18), encoded by pit:PIN17_A0293 or vbc:C5Q97_19795.
- H2O + Nicotinamide ribonucleotide <=> NH3 + Nicotinate ribonucleotide in the cytosol. Nicotinamide-D-ribonucleotide amidohydrolase (EC 3.5.1.42), encoded by pit:PIN17_0454.
- Nicotinate ribonucleotide + H2O => Nicotinate D-ribonucleoside + Phosphate in the cytosol. Nicotinate D-ribonucleotide phosphohydrolase (EC 3.1.3.5), encoded by gav:C5O27_18825 or pit:PIN17_A0110 or dun:FDZ78_08885 or apt:APA01_24010 or pit:PIN17_A1035 or ble:BleG1_3371 or afs:AFR_42125.
- Deamido-NAD + H2O <=> AMP + 2 H+ + Nicotinate ribonucleotide in the cytosol. Deamino-NAD+ nucleotidohydrolase (EC 3.6.1.22, 3.6.1.9), encoded by pit:PIN17_A1180 or pbt:ING2E5B_0323.
- ATP + Nicotinate ribonucleotide => PPi + Deamido-NAD in the cytosol. Atp:Nicotinamide-Nucleotide Adenylyltransferase, Nucleus (EC 2.7.7.1, 2.7.7.18), encoded by pit:PIN17_A0293 or vbc:C5Q97_19795.
- H2O + ATP + L-Glutamine + Deamido-NAD => NAD + PPi + AMP + L-Glutamate + 2 H+ in the cytosol. Nad(+) Synthase (Glutamine-Hydrolysing) (EC 6.3.5.1), encoded by pit:PIN17_0152.
- O2 + L-Aspartate => H2O2 + Iminoaspartate in the cytosol. L-Aspartate Oxidase (EC 1.4.3.16), encoded by pit:PIN17_A1854.
- Iminoaspartate + Glycerone-phosphate => Quinolinate + 2 H2O + Phosphate + H+ in the cytosol. Quinolinate Synthase (EC 2.5.1.72), encoded by saga:M5M_19155 or pit:PIN17_A1853.